One subsystem of AGORA2 Bacillus cereus VD148, a genome-scale metabolic model of Bacillus cereus VD148, version 2.01: 20 reactions and 15 genes.

1. 8-amino-7-oxononanoate synthase, EC 2.3.1.47
   L-alanine + H+ + Pimeloyl-CoA <=> 8-Amino-7-oxononanoate + CO2 + CoA  (cytosol)

2. adenosylmethionine-8-amino-7-oxononanoate transaminase, EC 2.6.1.62
   8-Amino-7-oxononanoate + S-Adenosyl-L-methionine <=> S-Adenosyl-4-methylthio-2-oxobutanoate + 7,8-Diaminononanoate  (cytosol)
   Genes: 1053237.3.1416.peg or 1053237.3.2294.peg or 1053237.3.3994.peg

3. dethiobiotin synthase, EC 6.3.3.3
   ATP + CO2 + 7,8-Diaminononanoate => ADP + Dethiobiotin + 3 H+ + phosphate  (cytosol)
   Genes: 1053237.3.1417.peg

4. Biotin synthase, EC 2.8.1.6
   S-Adenosyl-L-methionine + Dethiobiotin + Sulfur => Biotin + 5-Deoxyadenosine + H+ + L-methionine  (cytosol)
   Genes: 1053237.3.1421.peg

5. Biotin-amide amidohydrolase
   Biotin amide + H2O <=> Biotin + Ammonium  (cytosol)
   Genes: WP_000811521.1 or IK3_RS16225 or WP_001067631.1 or IK3_RS24760

6. Biotin-[Acetyl Coenzyme A-Carboxylase] Ligase, EC 6.2.1.11, 6.3.4.10, 6.3.4.11, 6.3.4.15, 6.3.4.9
   ATP + Biotin + H+ => Biotinyl-5-AMP + Diphosphate  (cytosol)
   Genes: WP_000486760.1

7. biotin-[acetyl-CoA-carboxylase] ligase, irreversible, EC 6.2.1.11, 6.3.4.9, 6.3.4.10, 6.3.4.11, 6.3.4.15
   Biotinyl-5-AMP + Diphosphate => ATP + Biotin + H+  (cytosol)
   Genes: WP_000486760.1

8. Holocarboxylase Synthestase (Biotin Protein Ligase)
   Apocarboxylase (Lys residue) + Biotinyl-5-AMP => AMP + Holocarboxylase (biotin covalent bound to Lys residue of apoC) + H+  (cytosol)
   Genes: WP_000486760.1

9. biotin-carboxyl-carrier-protein:carbon-dioxide ligase (ADP-forming)
   Holocarboxylase (biotin covalent bound to Lys residue of apoC) + ATP + Bicarbonate => ADP + Carboxybiotin-carboxyl-carrier protein + H+ + phosphate  (cytosol)
   Genes: (unknown gene and IK3_RS06690 and IK3_RS06685 and IK3_RS19745) or WP_000196786.1

10. Biotinidase (Biotin), EC 3.5.1.12
   Biocytin + H2O => Biotin + L-lysine  (cytosol)
   Genes: WP_001067631.1 or IK3_RS24760 or WP_000811521.1 or IK3_RS16225

11. Malonyl-CoA methyltransferase BioC, EC 2.1.1.197
   S-Adenosyl-L-methionine + Malonyl-CoA => S-Adenosyl-L-homocysteine + Malonyl-CoA methyl ester  (cytosol)

12. Malonyl-CoA condensation catalyzed by FabH
   H+ + Malonyl-[acyl-carrier protein] + Malonyl-CoA methyl ester => 3-ketoglutaryl-ACP methyl ester + CO2 + CoA  (cytosol)

13. 3-ketoacyl-ACP-reductase (FabG)
   3-ketoglutaryl-ACP methyl ester + H+ + NADPH => 3-hydroxyglutaryl-ACP methyl ester + NADP+  (cytosol)

14. 3-hydroxyacyl-ACP-dehydratase (FabZ)
   3-hydroxyglutaryl-ACP methyl ester => Enoylglutaryl-ACP methyl ester + H2O  (cytosol)

15. Enoyl-ACP-reductase (FabI)
   Enoylglutaryl-ACP methyl ester + H+ + NADPH => Glutaryl-ACP methyl ester + NADP+  (cytosol)

16. Glutaryl-ACP condensation catalyzed by FabB or FabF
   Glutaryl-ACP methyl ester + H+ + Malonyl-[acyl-carrier protein] => 3-ketopimeloyl-ACP methyl ester + acyl carrier protein + CO2  (cytosol)

17. 3-ketoacyl-ACP-reductase (FabG)
   3-ketopimeloyl-ACP methyl ester + H+ + NADPH => 3-hydroxypimeloyl-ACP methyl ester + NADP+  (cytosol)

18. 3-hydroxyacyl-ACP-dehydratase (FabZ)
   3-hydroxypimeloyl-ACP methyl ester => Enoylpimeloyl-ACP methyl ester + H2O  (cytosol)

19. Enoyl-ACP-reductase (FabI)
   Enoylpimeloyl-ACP methyl ester + H+ + NADPH => NADP+ + Pimeloyl-ACP methyl ester  (cytosol)

20. Cleavage of ester from pimeloyl-ACP methyl ester (BioH), EC 3.1.1.85
   H2O + Pimeloyl-ACP methyl ester => H+ + methanol + Pimeloyl-ACP  (cytosol)
   Genes: 1053237.3.1419_4.peg

Genes: 1053237.3.1416.peg, 1053237.3.2294.peg, 1053237.3.3994.peg, WP_000811521.1, IK3_RS16225, WP_001067631.1, IK3_RS24760, WP_000486760.1, IK3_RS06690, IK3_RS06685, IK3_RS19745, WP_000196786.1, 1053237.3.1421.peg, 1053237.3.1417.peg, 1053237.3.1419_4.peg

Subsystem: Biotin metabolism